# O-Antigen nucleotide sugar biosynthesis - Tardiphaga sp. vice278
KEGG pathway tarc00541
Organism: Tardiphaga sp. vice278 (Prokaryotes > Bacteria > Alphaproteobacteria > Tardiphaga)
Genes are placed on KEGG's reference pathway by orthology. The organism may not use every step.
Only part of this genome's gene assignments is listed here.
Class: Metabolism > Glycan biosynthesis and metabolism

[Reactions]
- ADP-D-glycero-beta-D-manno-heptose <=> ADP-L-glycero-beta-D-manno-heptose (R05176, EC 5.1.3.20). Catalysed by ADP-L-glycero-D-manno-heptose 6-epimerase: rfaD (FNL53_19065).
- N-Acetyl-alpha-D-glucosamine 1-phosphate => UDP-N-acetyl-alpha-D-glucosamine. UTP + N-Acetyl-alpha-D-glucosamine 1-phosphate <=> Diphosphate + UDP-N-acetyl-alpha-D-glucosamine (R00416, EC 2.7.7.23). Catalysed by bifunctional UDP-N-acetylglucosamine pyrophosphorylase / glucosamine-1-phosphate N-acetyltransferase: glmU (FNL53_16470).
